One subsystem of AGORA2 Streptococcus pneumoniae MNZ11b, a genome-scale metabolic model of Streptococcus pneumoniae MNZ11b, version 2.01: 4 reactions and 4 genes.

1. Adenine Phosphoribosyltransferase, EC 2.4.2.7, 2.4.2.8
   Adenine + 5-Phospho-alpha-D-ribose 1-diphosphate => AMP + Diphosphate  (cytosol)
   Genes: SP3UMMC_RS0105070

2. Guanine Phosphoribosyltransferase, EC 2.4.2.22, 2.4.2.7, 2.4.2.8
   Guanine + 5-Phospho-alpha-D-ribose 1-diphosphate => GMP + Diphosphate  (cytosol)
   Genes: SP3UMMC_RS0105545

3. Hypoxanthine Phosphoribosyltransferase (Hypoxanthine), EC 2.4.2.8
   Hypoxanthine + 5-Phospho-alpha-D-ribose 1-diphosphate => IMP + Diphosphate  (cytosol)
   Genes: SP3UMMC_RS0105545

4. uracil phosphoribosyltransferase, EC 2.4.2.9
   5-Phospho-alpha-D-ribose 1-diphosphate + uracil => Diphosphate + UMP  (cytosol)
   Genes: (SP3UMMC_RS0109120 or SP3UMMC_RS0106620) and SP3UMMC_RS0106620

Genes: SP3UMMC_RS0105070, SP3UMMC_RS0105545, SP3UMMC_RS0109120, SP3UMMC_RS0106620

Subsystem: Nucleotide salvage pathway